A KEGG organism pathway
Organism: Staphylococcus aureus subsp. aureus Mu3 (MRSA/hetero-VISA) (Prokaryotes > Bacteria > Bacilli > Staphylococcus)
The steps and any description are KEGG's general ones. This genome's genes are matched to them by orthology.

Genes
- ddlA (SAHV_2068): D-alanine-D-alanine ligase [K01921; EC 6.3.2.4]
- alr (SAHV_2055): alanine racemase [K01775; EC 5.1.1.1]
- SAHV_1387: hypothetical protein [K01775; EC 5.1.1.1]
- murF (SAHV_2067): UDP-N-acetylmuramoylalanyl-D-glutamyl-2,6-diaminopimelate-D-alanyl-D-alanyl ligase [K01929; EC 6.3.2.10]
- mraY (SAHV_1172): phospho-N-muramic acid-pentapeptide translocase [K01000; EC 2.7.8.13]
- murG (SAHV_1406): undecaprenyl-PP-MurNAc-pentapeptide-UDPGlcNAc GlcNAc transferase [K02563; EC 2.4.1.227]

The pathway described above: Vancomycin resistance - Staphylococcus aureus subsp. aureus Mu3 (MRSA/hetero-VISA)
KEGG pathway saw01502
Class: Human Diseases > Drug resistance: antimicrobial
